Drug metabolism - cytochrome P450 in an organism or community that the file does not name
Subsystem of 1496.3076.PATRIC.KEGGprot.bhi (csbl/cdifficile_diet_interactions), a genome-scale metabolic model of an organism or community that the file does not name. It holds 3 reactions and 1 gene.
The model file names no subsystems; reactions are grouped by the subsystem or pathway that their identifiers have in BiGG, VMH, KEGG or MetaCyc, so a group may be only a fragment of its pathway.
Identifiers like toc:Toce_0214 are KEGG genes, often of other species, which seem to stand in for this genome's matching genes.

reaction | equation | compartment | EC | gene rule | PMID
2-phenyl-1,3-propanediol monocarbamate:NAD+ oxidoreductase | 2-Phenyl-1,3-propanediol monocarbamate + NAD <=> 3-Carbamoyl-2-phenylpropionaldehyde + NADH + H+ | cytosol | 1.1.1.1 | toc:Toce_0214 | -
4-hydroxy-5-phenyltetrahydro-1,3-oxazin-2-one:NAD+ oxidoreductase | 4-Hydroxy-5-phenyltetrahydro-1,3-oxazin-2-one + NAD => 5-Phenyl-1,3-oxazinane-2,4-dione + NADH + H+ | cytosol | 1.1.1.1 | toc:Toce_0214 | -
alcophosphamide:NAD+ oxidoreductase | Aldophosphamide + NADH + H+ <=> Alcophosphamide + NAD | cytosol | 1.1.1.1 | toc:Toce_0214 | -